# Glycine, serine and threonine metabolism - Mycobacterium avium subsp. paratuberculosis E93
KEGG pathway mavu00260
Organism: Mycobacterium avium subsp. paratuberculosis E93 (Prokaryotes > Bacteria > Actinomycetota > Mycobacterium)
The steps and any description are KEGG's general ones. This genome's genes are matched to them by orthology.
Class: Metabolism > Amino acid metabolism

Threonine biosynthesis, aspartate => homoserine => threonine (module M00018, complete in this genome)
(1) L-Aspartate => 4-Phospho-L-aspartate. ATP + L-Aspartate <=> ADP + 4-Phospho-L-aspartate (R00480, EC 2.7.2.4). Catalysed by aspartate kinase: RE97_17715.
(2) 4-Phospho-L-aspartate => L-Aspartate 4-semialdehyde. L-Aspartate 4-semialdehyde + Orthophosphate + NADP+ <=> 4-Phospho-L-aspartate + NADPH + H+ (R02291, EC 1.2.1.11). Catalysed by aspartate-semialdehyde dehydrogenase: RE97_17720.
(3) L-Aspartate 4-semialdehyde <=> L-Homoserine. L-Homoserine + NAD+ <=> L-Aspartate 4-semialdehyde + NADH + H+ (R01773, EC 1.1.1.3). Catalysed by homoserine dehydrogenase: RE97_06695. Alternatively: L-Homoserine + NADP+ <=> L-Aspartate 4-semialdehyde + NADPH + H+ (R01775, EC 1.1.1.3). Catalysed by homoserine dehydrogenase: RE97_06695.
(4) L-Homoserine => O-Phospho-L-homoserine. ATP + L-Homoserine <=> ADP + O-Phospho-L-homoserine (R01771, EC 2.7.1.39). Catalysed by homoserine kinase: RE97_06705.
(5) O-Phospho-L-homoserine => L-Threonine. O-Phospho-L-homoserine + H2O <=> L-Threonine + Orthophosphate (R01466, EC 4.2.3.1). Catalysed by threonine synthase: RE97_06700.

Serine biosynthesis, glycerate-3P => serine (module M00020, complete in this genome)
(1) 3-Phospho-D-glycerate <=> 3-Phosphonooxypyruvate. 3-Phospho-D-glycerate + NAD+ <=> 3-Phosphonooxypyruvate + NADH + H+ (R01513, EC 1.1.1.95). Catalysed by D-3-phosphoglycerate dehydrogenase / 2-oxoglutarate reductase: RE97_21505, RE97_03755.
(2) 3-Phosphonooxypyruvate <=> O-Phospho-L-serine. O-Phospho-L-serine + 2-Oxoglutarate <=> 3-Phosphonooxypyruvate + L-Glutamate (R04173, EC 2.6.1.52). Catalysed by phosphoserine aminotransferase: RE97_15085.
(3) O-Phospho-L-serine => L-Serine. O-Phospho-L-serine + H2O <=> L-Serine + Orthophosphate (R00582, EC 3.1.3.3). Catalysed by phosphoserine phosphatase: RE97_03455.

Glycine cleavage system (module M00621, complete in this genome)
(1) Glycine + Lipoylprotein <=> [Protein]-S8-aminomethyldihydrolipoyllysine + CO2 (R03425, EC 1.4.4.2). Catalysed by glycine cleavage system P protein (glycine dehydrogenase): RE97_11420.
(2) [Protein]-S8-aminomethyldihydrolipoyllysine + Tetrahydrofolate <=> Dihydrolipoylprotein + 5,10-Methylenetetrahydrofolate + Ammonia (R04125, EC 2.1.2.10). Catalysed by glycine cleavage system T protein (aminomethyltransferase): RE97_09380.
(3) Dihydrolipoylprotein => Lipoylprotein. Dihydrolipoylprotein + NAD+ <=> Lipoylprotein + NADH + H+ (R03815, EC 1.8.1.4). Catalysed by dihydrolipoyl dehydrogenase: RE97_20280.
(4) From the substrate of step 2: Glycine + Tetrahydrofolate => Ammonia + 5,10-Methylenetetrahydrofolate. Glycine + Tetrahydrofolate + NAD+ <=> 5,10-Methylenetetrahydrofolate + Ammonia + CO2 + NADH + H+ (R01221, EC 1.4.1.27). Catalysed by glycine cleavage system P protein (glycine dehydrogenase): RE97_11420; dihydrolipoyl dehydrogenase: RE97_20280; glycine cleavage system T protein (aminomethyltransferase): RE97_09380; glycine cleavage system H protein: RE97_11445.

Cysteine biosynthesis, homocysteine + serine => cysteine (module M00338, complete in this genome)
(1) L-Serine + L-Homocysteine => L-Cystathionine. L-Serine + L-Homocysteine <=> L-Cystathionine + H2O (R01290, EC 4.2.1.22). Catalysed by cystathionine beta-synthase: RE97_14065.
(2) L-Cystathionine <=> L-Cysteine. L-Cystathionine + H2O <=> L-Cysteine + Ammonia + 2-Oxobutanoate (R01001, EC 4.4.1.1). Catalysed by cystathionine gamma-lyase: RE97_03655.

Further reactions
  Glycine <=> L-Serine. 5,10-Methylenetetrahydrofolate + Glycine + H2O <=> Tetrahydrofolate + L-Serine (R00945, EC 2.1.2.1). Catalysed by glycine hydroxymethyltransferase: RE97_05545.
  L-Serine => Pyruvate. L-Serine <=> Pyruvate + Ammonia (R00220, EC 4.3.1.19). Catalysed by threonine dehydratase: RE97_12875.
  Glycine => Glyoxylate. Glycine + H2O + Oxygen <=> Glyoxylate + Ammonia + Hydrogen peroxide (R00366, EC 1.4.3.3). Catalysed by D-amino-acid oxidase: RE97_11005.
  Aminoacetone => Methylglyoxal. Aminoacetone + H2O + Oxygen <=> Methylglyoxal + Ammonia + Hydrogen peroxide (R02529, EC 1.4.3.4). Catalysed by monoamine oxidase: RE97_02725.
  L-Threonine => 2-Oxobutanoate. L-Threonine <=> 2-Oxobutanoate + Ammonia (R00996, EC 4.3.1.19). Catalysed by threonine dehydratase: RE97_12875.
  L-Serine => L-Cysteine. L-Serine + Hydrogen sulfide <=> L-Cysteine + H2O (R00891, EC 4.2.1.22). Catalysed by cystathionine beta-synthase: RE97_14065.
  L-Serine => Phosphatidylserine. CDP-diacylglycerol + L-Serine <=> CMP + Phosphatidylserine (R01800, EC 2.7.8.8). Catalysed by CDP-diacylglycerol---serine O-phosphatidyltransferase: RE97_20145.
  L-Serine => L-Tryptophan. L-Serine + Indoleglycerol phosphate <=> L-Tryptophan + D-Glyceraldehyde 3-phosphate + H2O (R02722, EC 4.2.1.20). Catalysed by tryptophan synthase alpha chain: RE97_12655; tryptophan synthase beta chain: RE97_12660.
  D-Glycerate => 2-Phospho-D-glycerate. D-Glycerate + ATP <=> 2-Phospho-D-glycerate + ADP (R08572, EC 2.7.1.165). Catalysed by glycerate 2-kinase: RE97_09410.
  2-Phospho-D-glycerate <=> 3-Phospho-D-glycerate (R01518, EC 5.4.2.11). Catalysed by 2,3-bisphosphoglycerate-dependent phosphoglycerate mutase: gpmA (RE97_20405).

Modules complete in this genome
  Serine biosynthesis, glycerate-3P => serine (M00020)
  Cysteine biosynthesis, homocysteine + serine => cysteine (M00338)
  Threonine biosynthesis, aspartate => homoserine => threonine (M00018)
  Glycine cleavage system (M00621)
